Gut microbiome atlas model msp_0736c: Pyruvate metabolism
Organism: Bacteroides sp. An322 & UBA1451 (metagenomic species pangenome msp_0736c)
12 reactions.
The model file names no subsystems; reactions are grouped by the subsystem or pathway that their identifiers have in BiGG, VMH, KEGG or MetaCyc, so a group may be only a fragment of its pathway.

- Oxaloacetate + H+ → CO2 + Pyruvate in the cytosol. Oxaloacetate carboxy-lyase (EC 4.1.1.3), no gene assigned.
- H2O + ATP + Pyruvate → Phosphate + AMP + Phosphoenolpyruvate + H+ in the cytosol. ATP:pyruvate,water phosphotransferase (EC 2.7.9.2), no gene assigned.
- PPi + AMP + Phosphoenolpyruvate → ATP + Phosphate + Pyruvate + H+ in the cytosol. ATP:pyruvate,orthophosphate phosphotransferase (EC 2.7.9.1), no gene assigned.
- CoA + Pyruvate → Acetyl-CoA + Formate in the cytosol. Acetyl-CoA:formate C-acetyltransferase (EC 2.3.1.54), no gene assigned.
- H2O + Acetyl-CoA → CoA + Acetate + H+ in the cytosol. Acetyl-CoA hydrolase (EC 3.1.2.1), no gene assigned.
- H2O + Acetyl-CoA + Glyoxalate → CoA + H+ + L-Malate in the cytosol. L-Malate glyoxylate-lyase (CoA-acetylating) (EC 2.3.3.9, 4.1.3.2), no gene assigned.
- NAD + L-Malate ⇌ NADH + CO2 + Pyruvate in the cytosol. (S)-Malate:NADP+ oxidoreductase(oxaloacetate-decarboxylating) (EC 1.1.1.38, 1.1.1.39, 1.1.1.40, 4.1.1.3), no gene assigned.
- NADP + L-Malate ⇌ NADPH + CO2 + Pyruvate in the cytosol. (S)-Malate:NADP+ oxidoreductase(oxaloacetate-decarboxylating) (EC 1.1.1.38, 1.1.1.39, 1.1.1.40, 4.1.1.3), no gene assigned.
- Phosphoenolpyruvate + NDP → Pyruvate + NTP in the cytosol. NTP:pyruvate O2-phosphotransferase (EC 2.7.1.40), no gene assigned.
- CoA + Acetyl adenylate → AMP + Acetyl-CoA in the cytosol. Acetyl adenylate:CoA ligase (AMP-forming) (EC 6.2.1.1), no gene assigned.
- PPi + Acetyl adenylate → ATP + Acetate + H+ in the cytosol. Acetate:CoA ligase (AMP-forming) (EC 6.2.1.1), no gene assigned.
- H2O + (R)-S-Lactoylglutathione → GSH + H+ + D-Lactate in the cytosol. S-(2-Hydroxyacyl)glutathione hydrolase (EC 3.1.2.6), no gene assigned.